One subsystem of AGORA2 Escherichia coli KTE222, a genome-scale metabolic model of Escherichia coli KTE222, version 2.01: 6 reactions and 12 genes.

- D-Glucose 1-phosphate + GTP + H+ -> GDP-glucose + Diphosphate in the cytosol. GTP:alpha-D-glucose-1-phosphate guanylyltransferase, encoded by A17I_RS08805 or WP_000011616.1.
- CDP-3,6-dideoxy-D-glucose <-> CDP-3,6-dideoxy-D-mannose in the cytosol. CDP-3,6-dideoxy-D-glucose 2-epimerase, encoded by A17I_RS16525 or WP_000866670.1.
- ADP + D-Glucose 1-phosphate + H+ <-> ADP alpha-D-glucoside(2-) + phosphate in the cytosol. ADP:glucose-1-phosphate adenylyltransferase, encoded by WP_001090387.1.
- dTTP + D-Glucose 1-phosphate + H+ -> dTDP-glucose(2-) + Diphosphate in the cytosol. Glucose-1-Phosphate Thymidylyltransferase (EC 2.7.7.24), encoded by A17I_RS16510 or A17I_RS0123260. MetaNetX MNXR69063.
- dTDP-glucose(2-) -> dTDP-4-dehydro-6-deoxy-alpha-D-glucose(2-) + H2O in the cytosol. DTDPglucose 4, 6-Dehydratase (EC 4.2.1.46), encoded by A17I_RS02970 or A17I_RS16515 or WP_001226604.1. MetaNetX MNXR5009.
- ATP + alpha-D-Ribose 5-phosphate <-> ADP + H+ + D-Ribose 1,5-bisphosphate in the cytosol. ATP:D-ribose-5-phosphate 1-phosphotransferase, encoded by A17I_RS07365 or WP_000068067.1.

Subsystem: Nucleotide sugar metabolism